# D-Allulose Degradation (SMP0344004)

Organism: Salmonella enterica subsp. enterica serovar Heidelberg str. SL476
Category: Metabolite Pathway / Metabolic
Propagated by homology from SMP0000845

## Summary
D-allose can be used as source of carbon for E.coli. D-allose is imported into E.coli by D-allose ABC transporter without phosphorylation. Allose-6-phosphate isomerase and allulose-6-phosphate 3-epimerase catalyze the remaining reactions resulting in D-allulose 6 phosphate and Beta-D-fructofuranose 6-phosphate respectively. Once Beta D fructofuranose 6-phosphate is synthesized, it can be used in the glycolysis and pyruvatedehydrogenase pathway.